Escherichia coli str. K-12 substr. MG1655after shrinking model's content (Porthmeus/MeMoMe): Alanine and aspartate metabolism
Organism: Escherichia coli str. K-12 substr. MG1655
4 reactions and 5 genes.

1. argininosuccinate synthase, reversible (ARGSSr), EC 6.3.4.5
   L-aspartate(1-) + ATP + L-citrulline <=> AMP + N(omega)-(L-Arginino)succinate + H+ + Diphosphate  (cytoplasm)
   Genes: 511145.12.peg.3266

2. Argininosuccinate Lyase (ARGSL), EC 4.3.2.1
   N(omega)-(L-Arginino)succinate <=> L-argininium(1+) + Fumarate  (cytoplasm)
   Genes: 511145.12.peg.1178 or 511145.12.peg.4081
   KEGG R01086

3. asparagine synthetase (ASNS2), EC 6.3.1.1
   L-aspartate(1-) + ATP + Ammonium => AMP + L-asparagine + H+ + Diphosphate  (cytoplasm)
   Genes: 511145.12.peg.3869

4. Aspartate Transaminase (ASPTA), EC 2.6.1.1
   2-Oxoglutarate + L-aspartate(1-) <=> L-glutamate(1-) + Oxaloacetate  (cytoplasm)
   Genes: 511145.12.peg.959
   KEGG R00355